One subsystem of 210.7960 (emmamglass/ProbioticsAndWomensHealth), a genome-scale metabolic model of Helicobacter pylori: 3 reactions and 3 genes.
The model file names no subsystems; reactions are grouped by the subsystem or pathway that their identifiers have in BiGG, VMH, KEGG or MetaCyc, so a group may be only a fragment of its pathway.
The model names genes by KEGG entries, such as heg:HPGAM_02810. These are probably homologs, not this organism's own genes.

- L-Glutamate <-> D-Glutamate in the cytosol. Glutamate Racemase (EC 5.1.1.3), encoded by heg:HPGAM_02810.
- UDP-N-acetylmuramoyl-L-alanine + ATP + D-Glutamate -> UDP-N-acetylmuramoyl-L-alanyl-D-glutamate + ADP + Phosphate + H+ in the cytosol. UDP-N-acetylmuramoyl-L-alanine:D-glutamate ligase(ADP-forming) (EC 6.3.2.9), encoded by heg:HPGAM_02525.
- ATP + L-Alanine + UDP-MurNAc -> ADP + Phosphate + H+ + UDP-N-acetylmuramoyl-L-alanine in the cytosol. UDP-N-acetylmuramate:L-alanine ligase (ADP-forming) (EC 6.3.2.8), encoded by hpi:hp908_0634.

Subsystem: D-Glutamine and D-glutamate metabolism